Inorganic Ion Transport and Metabolism in an organism or community that the file does not name
Subsystem of bin5.fa_assembly.RAST.mdl (vicru93/Community-scale-metabolic-modelling-in-AD), a genome-scale metabolic model of an organism or community that the file does not name. It holds 8 reactions and 20 genes.
The model file names no subsystems; reactions are grouped by the subsystem or pathway that their identifiers have in BiGG, VMH, KEGG or MetaCyc, so a group may be only a fragment of its pathway.

1. nickel transport via ABC system (rxn05174_c0), EC 3.6.3.24
   H2O [cytosol] + ATP [cytosol] + Ni2+ [extracellular space] => ADP [cytosol] + Phosphate [cytosol] + H+ [cytosol] + Ni2+ [cytosol]
   Genes: bin5.fa_assembly.RAST.CDS.427 and bin5.fa_assembly.RAST.CDS.1670 and bin5.fa_assembly.RAST.CDS.1670_mRNA

2. potassium irreversible transport via proton symporter (rxn05595_c0), EC 2.A.37.-.-
   H+ [extracellular space] + K+ [extracellular space] <=> H+ [cytosol] + K+ [cytosol]
   Genes: bin5.fa_assembly.RAST.CDS.2578_mRNA and bin5.fa_assembly.RAST.CDS.2578 and bin5.fa_assembly.RAST.CDS.1641 and bin5.fa_assembly.RAST.CDS.1641_mRNA

3. phosphate-transporting ATPase (rxn05145_c0), EC 7.3.2.1, 3.6.3.27
   H2O [cytosol] + ATP [cytosol] + Phosphate [extracellular space] => ADP [cytosol] + 2 Phosphate [cytosol] + H+ [cytosol]
   Genes: bin5.fa_assembly.RAST.CDS.2790_mRNA and bin5.fa_assembly.RAST.CDS.2790 and bin5.fa_assembly.RAST.CDS.2632_mRNA and bin5.fa_assembly.RAST.CDS.2632

4. Inorganic phosphate transporter (rxn05312_c0), EC 2.A.20.-.-
   Phosphate [cytosol] + H+ [cytosol] => Phosphate [extracellular space] + H+ [extracellular space]
   Genes: bin5.fa_assembly.RAST.CDS.2697_mRNA and bin5.fa_assembly.RAST.CDS.2697

5. Mercury (Hg+2) ABC transporter (periplasm) (rxn08715_c0)
   H2O [cytosol] + ATP [cytosol] + Hg2+ [cytosol] => ADP [cytosol] + Phosphate [cytosol] + H+ [cytosol] + Hg2+ [extracellular space]
   Genes: bin5.fa_assembly.RAST.CDS.123 and bin5.fa_assembly.RAST.CDS.1517 and bin5.fa_assembly.RAST.CDS.1877 and bin5.fa_assembly.RAST.CDS.637 and bin5.fa_assembly.RAST.CDS.2496 and bin5.fa_assembly.RAST.CDS.42 and bin5.fa_assembly.RAST.CDS.1503

6. ATP phosphohydrolase (ferric-ion-transporting) (rxn05195_c0), EC 3.6.3.30
   H2O [cytosol] + ATP [cytosol] + fe3 [extracellular space] => ADP [cytosol] + Phosphate [cytosol] + H+ [cytosol] + fe3 [cytosol]

7. enterobactin Fe(III) binding (spontaneous) (rxn08502_e0)
   Enterobactin + fe3 <=> Fe-enterochlin  (extracellular space)

8. Chloride/proton antiport (rxn08233_c0)
   H+ [cytosol] + 2 Cl- [extracellular space] => H+ [extracellular space] + 2 Cl- [cytosol]

Genes: bin5.fa_assembly.RAST.CDS.427, bin5.fa_assembly.RAST.CDS.1670, bin5.fa_assembly.RAST.CDS.1670_mRNA, bin5.fa_assembly.RAST.CDS.2578_mRNA, bin5.fa_assembly.RAST.CDS.2578, bin5.fa_assembly.RAST.CDS.1641, bin5.fa_assembly.RAST.CDS.1641_mRNA, bin5.fa_assembly.RAST.CDS.2790_mRNA, bin5.fa_assembly.RAST.CDS.2790, bin5.fa_assembly.RAST.CDS.2632_mRNA, bin5.fa_assembly.RAST.CDS.2632, bin5.fa_assembly.RAST.CDS.2697_mRNA, bin5.fa_assembly.RAST.CDS.2697, bin5.fa_assembly.RAST.CDS.123, bin5.fa_assembly.RAST.CDS.1517, bin5.fa_assembly.RAST.CDS.1877, bin5.fa_assembly.RAST.CDS.637, bin5.fa_assembly.RAST.CDS.2496, bin5.fa_assembly.RAST.CDS.42, bin5.fa_assembly.RAST.CDS.1503